Organism: Homo sapiens

Associated metabolites:
TG(22:0/22:5(4Z,7Z,10Z,13Z,16Z)/22:5(4Z,7Z,10Z,13Z,16Z)); TG(22:0/22:5(4Z,7Z,10Z,13Z,16Z)/18:3(9Z,12Z,15Z)); TG(22:0/22:5(4Z,7Z,10Z,13Z,16Z)/18:4(6Z,9Z,12Z,15Z)); TG(22:0/22:5(4Z,7Z,10Z,13Z,16Z)/20:4(8Z,11Z,14Z,17Z)); TG(22:0/22:5(4Z,7Z,10Z,13Z,16Z)/20:5(5Z,8Z,11Z,14Z,17Z)); TG(22:0/22:5(4Z,7Z,10Z,13Z,16Z)/22:5(7Z,10Z,13Z,16Z,19Z)); TG(22:0/22:5(4Z,7Z,10Z,13Z,16Z)/22:6(4Z,7Z,10Z,13Z,16Z,19Z)); TG(22:0/22:5(4Z,7Z,10Z,13Z,16Z)/O-18:0); TG(22:0/18:3(9Z,12Z,15Z)/22:0); TG(22:0/18:3(9Z,12Z,15Z)/24:0); TG(22:0/18:3(9Z,12Z,15Z)/14:1(9Z)); TG(22:0/18:3(9Z,12Z,15Z)/16:1(9Z)); TG(22:0/18:3(9Z,12Z,15Z)/18:1(11Z)); TG(22:0/18:3(9Z,12Z,15Z)/18:1(9Z)); TG(22:0/18:3(9Z,12Z,15Z)/20:1(11Z)); TG(22:0/18:3(9Z,12Z,15Z)/20:3(5Z,8Z,11Z)); TG(22:0/18:3(9Z,12Z,15Z)/22:1(13Z)); TG(22:0/18:3(9Z,12Z,15Z)/24:1(15Z)); TG(22:0/18:3(9Z,12Z,15Z)/18:2(9Z,12Z)); TG(22:0/18:3(9Z,12Z,15Z)/18:3(6Z,9Z,12Z)); TG(22:0/18:3(9Z,12Z,15Z)/20:2n6); TG(22:0/18:3(9Z,12Z,15Z)/20:3n6); TG(22:0/18:3(9Z,12Z,15Z)/20:4(5Z,8Z,11Z,14Z)); TG(22:0/18:3(9Z,12Z,15Z)/22:2(13Z,16Z)); TG(22:0/18:3(9Z,12Z,15Z)/22:4(7Z,10Z,13Z,16Z)); TG(22:0/18:3(9Z,12Z,15Z)/22:5(4Z,7Z,10Z,13Z,16Z)); TG(22:0/18:3(9Z,12Z,15Z)/18:3(9Z,12Z,15Z)); TG(22:0/18:3(9Z,12Z,15Z)/18:4(6Z,9Z,12Z,15Z)); TG(22:0/18:3(9Z,12Z,15Z)/20:4(8Z,11Z,14Z,17Z)); TG(22:0/18:3(9Z,12Z,15Z)/20:5(5Z,8Z,11Z,14Z,17Z)); TG(22:0/18:3(9Z,12Z,15Z)/22:5(7Z,10Z,13Z,16Z,19Z)); TG(22:0/18:3(9Z,12Z,15Z)/22:6(4Z,7Z,10Z,13Z,16Z,19Z)); TG(22:0/18:3(9Z,12Z,15Z)/O-18:0); TG(22:0/18:4(6Z,9Z,12Z,15Z)/22:0); TG(22:0/18:4(6Z,9Z,12Z,15Z)/24:0); TG(22:0/18:4(6Z,9Z,12Z,15Z)/14:1(9Z)); TG(22:0/18:4(6Z,9Z,12Z,15Z)/16:1(9Z)); TG(22:0/18:4(6Z,9Z,12Z,15Z)/18:1(11Z)); TG(22:0/18:4(6Z,9Z,12Z,15Z)/18:1(9Z)); TG(22:0/18:4(6Z,9Z,12Z,15Z)/20:1(11Z)); TG(22:0/18:4(6Z,9Z,12Z,15Z)/20:3(5Z,8Z,11Z)); TG(22:0/18:4(6Z,9Z,12Z,15Z)/22:1(13Z)); TG(22:0/18:4(6Z,9Z,12Z,15Z)/24:1(15Z)); TG(22:0/18:4(6Z,9Z,12Z,15Z)/18:2(9Z,12Z)); TG(22:0/18:4(6Z,9Z,12Z,15Z)/18:3(6Z,9Z,12Z)); TG(22:0/18:4(6Z,9Z,12Z,15Z)/20:2n6); TG(22:0/18:4(6Z,9Z,12Z,15Z)/20:3n6); TG(22:0/18:4(6Z,9Z,12Z,15Z)/20:4(5Z,8Z,11Z,14Z)); TG(22:0/18:4(6Z,9Z,12Z,15Z)/22:2(13Z,16Z)); TG(22:0/18:4(6Z,9Z,12Z,15Z)/22:4(7Z,10Z,13Z,16Z)); TG(22:0/18:4(6Z,9Z,12Z,15Z)/22:5(4Z,7Z,10Z,13Z,16Z)); TG(22:0/18:4(6Z,9Z,12Z,15Z)/18:3(9Z,12Z,15Z)); TG(22:0/18:4(6Z,9Z,12Z,15Z)/18:4(6Z,9Z,12Z,15Z)); TG(22:0/18:4(6Z,9Z,12Z,15Z)/20:4(8Z,11Z,14Z,17Z)); TG(22:0/18:4(6Z,9Z,12Z,15Z)/20:5(5Z,8Z,11Z,14Z,17Z)); TG(22:0/18:4(6Z,9Z,12Z,15Z)/22:5(7Z,10Z,13Z,16Z,19Z)); TG(22:0/18:4(6Z,9Z,12Z,15Z)/22:6(4Z,7Z,10Z,13Z,16Z,19Z)); TG(22:0/18:4(6Z,9Z,12Z,15Z)/O-18:0); TG(22:0/20:4(8Z,11Z,14Z,17Z)/22:0); TG(22:0/20:4(8Z,11Z,14Z,17Z)/24:0); TG(22:0/20:4(8Z,11Z,14Z,17Z)/14:1(9Z)); TG(22:0/20:4(8Z,11Z,14Z,17Z)/16:1(9Z)); TG(22:0/20:4(8Z,11Z,14Z,17Z)/18:1(11Z)); TG(22:0/20:4(8Z,11Z,14Z,17Z)/18:1(9Z)); TG(22:0/20:4(8Z,11Z,14Z,17Z)/20:1(11Z)); TG(22:0/20:4(8Z,11Z,14Z,17Z)/20:3(5Z,8Z,11Z)); TG(22:0/20:4(8Z,11Z,14Z,17Z)/22:1(13Z)); TG(22:0/20:4(8Z,11Z,14Z,17Z)/24:1(15Z)); TG(22:0/20:4(8Z,11Z,14Z,17Z)/18:2(9Z,12Z)); TG(22:0/20:4(8Z,11Z,14Z,17Z)/18:3(6Z,9Z,12Z)); TG(22:0/20:4(8Z,11Z,14Z,17Z)/20:2n6); TG(22:0/20:4(8Z,11Z,14Z,17Z)/20:3n6); TG(22:0/20:4(8Z,11Z,14Z,17Z)/20:4(5Z,8Z,11Z,14Z)); TG(22:0/20:4(8Z,11Z,14Z,17Z)/22:2(13Z,16Z)); TG(22:0/20:4(8Z,11Z,14Z,17Z)/22:4(7Z,10Z,13Z,16Z)); TG(22:0/20:4(8Z,11Z,14Z,17Z)/22:5(4Z,7Z,10Z,13Z,16Z)); TG(22:0/20:4(8Z,11Z,14Z,17Z)/18:3(9Z,12Z,15Z)); TG(22:0/20:4(8Z,11Z,14Z,17Z)/18:4(6Z,9Z,12Z,15Z)); TG(22:0/20:4(8Z,11Z,14Z,17Z)/20:4(8Z,11Z,14Z,17Z)); TG(22:0/20:4(8Z,11Z,14Z,17Z)/20:5(5Z,8Z,11Z,14Z,17Z)); TG(22:0/20:4(8Z,11Z,14Z,17Z)/22:5(7Z,10Z,13Z,16Z,19Z)); TG(22:0/20:4(8Z,11Z,14Z,17Z)/22:6(4Z,7Z,10Z,13Z,16Z,19Z)); TG(22:0/20:4(8Z,11Z,14Z,17Z)/O-18:0); TG(22:0/20:5(5Z,8Z,11Z,14Z,17Z)/22:0); TG(22:0/20:5(5Z,8Z,11Z,14Z,17Z)/24:0); TG(22:0/20:5(5Z,8Z,11Z,14Z,17Z)/14:1(9Z)); TG(22:0/20:5(5Z,8Z,11Z,14Z,17Z)/16:1(9Z)); TG(22:0/20:5(5Z,8Z,11Z,14Z,17Z)/18:1(11Z)); TG(22:0/20:5(5Z,8Z,11Z,14Z,17Z)/18:1(9Z)); TG(22:0/20:5(5Z,8Z,11Z,14Z,17Z)/20:1(11Z)); TG(22:0/20:5(5Z,8Z,11Z,14Z,17Z)/20:3(5Z,8Z,11Z)); TG(22:0/20:5(5Z,8Z,11Z,14Z,17Z)/22:1(13Z)); TG(22:0/20:5(5Z,8Z,11Z,14Z,17Z)/24:1(15Z)); TG(22:0/20:5(5Z,8Z,11Z,14Z,17Z)/18:2(9Z,12Z)); TG(22:0/20:5(5Z,8Z,11Z,14Z,17Z)/18:3(6Z,9Z,12Z)); TG(22:0/20:5(5Z,8Z,11Z,14Z,17Z)/20:2n6); TG(22:0/20:5(5Z,8Z,11Z,14Z,17Z)/20:3n6); TG(22:0/20:5(5Z,8Z,11Z,14Z,17Z)/20:4(5Z,8Z,11Z,14Z)); TG(22:0/20:5(5Z,8Z,11Z,14Z,17Z)/22:2(13Z,16Z)); TG(22:0/20:5(5Z,8Z,11Z,14Z,17Z)/22:4(7Z,10Z,13Z,16Z)); TG(22:0/20:5(5Z,8Z,11Z,14Z,17Z)/22:5(4Z,7Z,10Z,13Z,16Z)); TG(22:0/20:5(5Z,8Z,11Z,14Z,17Z)/18:3(9Z,12Z,15Z)); TG(22:0/20:5(5Z,8Z,11Z,14Z,17Z)/18:4(6Z,9Z,12Z,15Z)); TG(22:0/20:5(5Z,8Z,11Z,14Z,17Z)/20:4(8Z,11Z,14Z,17Z)); TG(22:0/20:5(5Z,8Z,11Z,14Z,17Z)/20:5(5Z,8Z,11Z,14Z,17Z)); TG(22:0/20:5(5Z,8Z,11Z,14Z,17Z)/22:5(7Z,10Z,13Z,16Z,19Z)); TG(22:0/20:5(5Z,8Z,11Z,14Z,17Z)/22:6(4Z,7Z,10Z,13Z,16Z,19Z)); TG(22:0/20:5(5Z,8Z,11Z,14Z,17Z)/O-18:0); TG(22:0/22:5(7Z,10Z,13Z,16Z,19Z)/22:0); TG(22:0/22:5(7Z,10Z,13Z,16Z,19Z)/24:0); TG(22:0/22:5(7Z,10Z,13Z,16Z,19Z)/14:1(9Z)); TG(22:0/22:5(7Z,10Z,13Z,16Z,19Z)/16:1(9Z)); TG(22:0/22:5(7Z,10Z,13Z,16Z,19Z)/18:1(11Z)); TG(22:0/22:5(7Z,10Z,13Z,16Z,19Z)/18:1(9Z)); TG(22:0/22:5(7Z,10Z,13Z,16Z,19Z)/20:1(11Z)); TG(22:0/22:5(7Z,10Z,13Z,16Z,19Z)/20:3(5Z,8Z,11Z)); TG(22:0/22:5(7Z,10Z,13Z,16Z,19Z)/22:1(13Z)); TG(22:0/22:5(7Z,10Z,13Z,16Z,19Z)/24:1(15Z)); TG(22:0/22:5(7Z,10Z,13Z,16Z,19Z)/18:2(9Z,12Z)); TG(22:0/22:5(7Z,10Z,13Z,16Z,19Z)/18:3(6Z,9Z,12Z)); TG(22:0/22:5(7Z,10Z,13Z,16Z,19Z)/20:2n6); TG(22:0/22:5(7Z,10Z,13Z,16Z,19Z)/20:3n6); TG(22:0/22:5(7Z,10Z,13Z,16Z,19Z)/20:4(5Z,8Z,11Z,14Z)); TG(22:0/22:5(7Z,10Z,13Z,16Z,19Z)/22:2(13Z,16Z)); TG(22:0/22:5(7Z,10Z,13Z,16Z,19Z)/22:4(7Z,10Z,13Z,16Z)); TG(22:0/22:5(7Z,10Z,13Z,16Z,19Z)/22:5(4Z,7Z,10Z,13Z,16Z)); TG(22:0/22:5(7Z,10Z,13Z,16Z,19Z)/18:3(9Z,12Z,15Z)); TG(22:0/22:5(7Z,10Z,13Z,16Z,19Z)/18:4(6Z,9Z,12Z,15Z)); TG(22:0/22:5(7Z,10Z,13Z,16Z,19Z)/20:4(8Z,11Z,14Z,17Z)); TG(22:0/22:5(7Z,10Z,13Z,16Z,19Z)/20:5(5Z,8Z,11Z,14Z,17Z)); TG(22:0/22:5(7Z,10Z,13Z,16Z,19Z)/22:5(7Z,10Z,13Z,16Z,19Z)); TG(22:0/22:5(7Z,10Z,13Z,16Z,19Z)/22:6(4Z,7Z,10Z,13Z,16Z,19Z)); TG(22:0/22:5(7Z,10Z,13Z,16Z,19Z)/O-18:0); TG(22:0/22:6(4Z,7Z,10Z,13Z,16Z,19Z)/22:0); TG(22:0/22:6(4Z,7Z,10Z,13Z,16Z,19Z)/24:0); TG(22:0/22:6(4Z,7Z,10Z,13Z,16Z,19Z)/14:1(9Z)); TG(22:0/22:6(4Z,7Z,10Z,13Z,16Z,19Z)/16:1(9Z)); TG(22:0/22:6(4Z,7Z,10Z,13Z,16Z,19Z)/18:1(11Z)); TG(22:0/22:6(4Z,7Z,10Z,13Z,16Z,19Z)/18:1(9Z)); TG(22:0/22:6(4Z,7Z,10Z,13Z,16Z,19Z)/20:1(11Z)); TG(22:0/22:6(4Z,7Z,10Z,13Z,16Z,19Z)/20:3(5Z,8Z,11Z)); TG(22:0/22:6(4Z,7Z,10Z,13Z,16Z,19Z)/22:1(13Z)); TG(22:0/22:6(4Z,7Z,10Z,13Z,16Z,19Z)/24:1(15Z)); TG(22:0/22:6(4Z,7Z,10Z,13Z,16Z,19Z)/18:2(9Z,12Z)); TG(22:0/22:6(4Z,7Z,10Z,13Z,16Z,19Z)/18:3(6Z,9Z,12Z)); TG(22:0/22:6(4Z,7Z,10Z,13Z,16Z,19Z)/20:2n6); TG(22:0/22:6(4Z,7Z,10Z,13Z,16Z,19Z)/20:3n6); TG(22:0/22:6(4Z,7Z,10Z,13Z,16Z,19Z)/20:4(5Z,8Z,11Z,14Z)); TG(22:0/22:6(4Z,7Z,10Z,13Z,16Z,19Z)/22:2(13Z,16Z)); TG(22:0/22:6(4Z,7Z,10Z,13Z,16Z,19Z)/22:4(7Z,10Z,13Z,16Z)); TG(22:0/22:6(4Z,7Z,10Z,13Z,16Z,19Z)/22:5(4Z,7Z,10Z,13Z,16Z)); TG(22:0/22:6(4Z,7Z,10Z,13Z,16Z,19Z)/18:3(9Z,12Z,15Z)); TG(22:0/22:6(4Z,7Z,10Z,13Z,16Z,19Z)/18:4(6Z,9Z,12Z,15Z)); TG(22:0/22:6(4Z,7Z,10Z,13Z,16Z,19Z)/20:4(8Z,11Z,14Z,17Z)); TG(22:0/22:6(4Z,7Z,10Z,13Z,16Z,19Z)/20:5(5Z,8Z,11Z,14Z,17Z)); TG(22:0/22:6(4Z,7Z,10Z,13Z,16Z,19Z)/22:5(7Z,10Z,13Z,16Z,19Z)); TG(22:0/22:6(4Z,7Z,10Z,13Z,16Z,19Z)/22:6(4Z,7Z,10Z,13Z,16Z,19Z)); TG(22:0/22:6(4Z,7Z,10Z,13Z,16Z,19Z)/O-18:0); TG(22:0/O-18:0/22:0); TG(22:0/O-18:0/24:0); TG(22:0/O-18:0/14:1(9Z)); TG(22:0/O-18:0/16:1(9Z)); TG(22:0/O-18:0/18:1(11Z)); TG(22:0/O-18:0/18:1(9Z)); TG(22:0/O-18:0/20:1(11Z)); TG(22:0/O-18:0/20:3(5Z,8Z,11Z)); TG(22:0/O-18:0/22:1(13Z)); TG(22:0/O-18:0/24:1(15Z)); TG(22:0/O-18:0/18:2(9Z,12Z)); TG(22:0/O-18:0/18:3(6Z,9Z,12Z)); TG(22:0/O-18:0/20:2n6); TG(22:0/O-18:0/20:3n6); TG(22:0/O-18:0/20:4(5Z,8Z,11Z,14Z)); TG(22:0/O-18:0/22:2(13Z,16Z)); TG(22:0/O-18:0/22:4(7Z,10Z,13Z,16Z)); TG(22:0/O-18:0/22:5(4Z,7Z,10Z,13Z,16Z)); TG(22:0/O-18:0/18:3(9Z,12Z,15Z)); TG(22:0/O-18:0/18:4(6Z,9Z,12Z,15Z)); TG(22:0/O-18:0/20:4(8Z,11Z,14Z,17Z)); TG(22:0/O-18:0/20:5(5Z,8Z,11Z,14Z,17Z)); TG(22:0/O-18:0/22:5(7Z,10Z,13Z,16Z,19Z)); TG(22:0/O-18:0/22:6(4Z,7Z,10Z,13Z,16Z,19Z)); TG(24:0/14:0/24:0); TG(24:0/14:0/14:1(9Z)); TG(24:0/14:0/16:1(9Z)); TG(24:0/14:0/18:1(11Z)); TG(24:0/14:0/18:1(9Z)); TG(24:0/14:0/20:1(11Z)); TG(24:0/14:0/20:3(5Z,8Z,11Z)); TG(24:0/14:0/22:1(13Z)); TG(24:0/14:0/24:1(15Z)); TG(24:0/14:0/18:2(9Z,12Z)); TG(24:0/14:0/18:3(6Z,9Z,12Z)); TG(24:0/14:0/20:2n6); TG(24:0/14:0/20:3n6); TG(24:0/14:0/20:4(5Z,8Z,11Z,14Z)); TG(24:0/14:0/22:2(13Z,16Z)); TG(24:0/14:0/22:4(7Z,10Z,13Z,16Z)); TG(24:0/14:0/22:5(4Z,7Z,10Z,13Z,16Z)); TG(24:0/14:0/18:3(9Z,12Z,15Z)); TG(24:0/14:0/18:4(6Z,9Z,12Z,15Z)); TG(24:0/14:0/20:4(8Z,11Z,14Z,17Z)); TG(24:0/14:0/20:5(5Z,8Z,11Z,14Z,17Z)); TG(24:0/14:0/22:5(7Z,10Z,13Z,16Z,19Z)); TG(24:0/14:0/22:6(4Z,7Z,10Z,13Z,16Z,19Z)); TG(24:0/14:0/O-18:0); TG(24:0/15:0/24:0); TG(24:0/15:0/14:1(9Z)); TG(24:0/15:0/16:1(9Z)); TG(24:0/15:0/18:1(11Z)); TG(24:0/15:0/18:1(9Z)); TG(24:0/15:0/20:1(11Z)); TG(24:0/15:0/20:3(5Z,8Z,11Z)); TG(24:0/15:0/22:1(13Z)); TG(24:0/15:0/24:1(15Z)); TG(24:0/15:0/18:2(9Z,12Z)); TG(24:0/15:0/18:3(6Z,9Z,12Z)); TG(24:0/15:0/20:2n6); TG(24:0/15:0/20:3n6); TG(24:0/15:0/20:4(5Z,8Z,11Z,14Z)); TG(24:0/15:0/22:2(13Z,16Z)); TG(24:0/15:0/22:4(7Z,10Z,13Z,16Z)); TG(24:0/15:0/22:5(4Z,7Z,10Z,13Z,16Z)); TG(24:0/15:0/18:3(9Z,12Z,15Z)); TG(24:0/15:0/18:4(6Z,9Z,12Z,15Z)); TG(24:0/15:0/20:4(8Z,11Z,14Z,17Z)); TG(24:0/15:0/20:5(5Z,8Z,11Z,14Z,17Z)); TG(24:0/15:0/22:5(7Z,10Z,13Z,16Z,19Z)); TG(24:0/15:0/22:6(4Z,7Z,10Z,13Z,16Z,19Z)); TG(24:0/15:0/O-18:0); TG(24:0/16:0/24:0); TG(24:0/16:0/14:1(9Z)); TG(24:0/16:0/16:1(9Z)); TG(24:0/16:0/18:1(11Z)); TG(24:0/16:0/18:1(9Z)); TG(24:0/16:0/20:1(11Z)); TG(24:0/16:0/20:3(5Z,8Z,11Z)); TG(24:0/16:0/22:1(13Z)); TG(24:0/16:0/24:1(15Z)); TG(24:0/16:0/18:2(9Z,12Z)); TG(24:0/16:0/18:3(6Z,9Z,12Z)); TG(24:0/16:0/20:2n6); TG(24:0/16:0/20:3n6); TG(24:0/16:0/20:4(5Z,8Z,11Z,14Z)); TG(24:0/16:0/22:2(13Z,16Z)); TG(24:0/16:0/22:4(7Z,10Z,13Z,16Z)); TG(24:0/16:0/22:5(4Z,7Z,10Z,13Z,16Z)); TG(24:0/16:0/18:3(9Z,12Z,15Z)); TG(24:0/16:0/18:4(6Z,9Z,12Z,15Z)); TG(24:0/16:0/20:4(8Z,11Z,14Z,17Z)); TG(24:0/16:0/20:5(5Z,8Z,11Z,14Z,17Z)); TG(24:0/16:0/22:5(7Z,10Z,13Z,16Z,19Z)); TG(24:0/16:0/22:6(4Z,7Z,10Z,13Z,16Z,19Z)); TG(24:0/16:0/O-18:0); TG(24:0/18:0/24:0); TG(24:0/18:0/14:1(9Z)); TG(24:0/18:0/16:1(9Z)); TG(24:0/18:0/18:1(11Z)); TG(24:0/18:0/18:1(9Z)); TG(24:0/18:0/20:1(11Z)); TG(24:0/18:0/20:3(5Z,8Z,11Z)); TG(24:0/18:0/22:1(13Z)); TG(24:0/18:0/24:1(15Z)); TG(24:0/18:0/18:2(9Z,12Z)); TG(24:0/18:0/18:3(6Z,9Z,12Z)); TG(24:0/18:0/20:2n6); TG(24:0/18:0/20:3n6); TG(24:0/18:0/20:4(5Z,8Z,11Z,14Z)); TG(24:0/18:0/22:2(13Z,16Z)); TG(24:0/18:0/22:4(7Z,10Z,13Z,16Z)); TG(24:0/18:0/22:5(4Z,7Z,10Z,13Z,16Z)); TG(24:0/18:0/18:3(9Z,12Z,15Z)); TG(24:0/18:0/18:4(6Z,9Z,12Z,15Z)); TG(24:0/18:0/20:4(8Z,11Z,14Z,17Z)); TG(24:0/18:0/20:5(5Z,8Z,11Z,14Z,17Z)); TG(24:0/18:0/22:5(7Z,10Z,13Z,16Z,19Z)); TG(24:0/18:0/22:6(4Z,7Z,10Z,13Z,16Z,19Z)); TG(24:0/18:0/O-18:0); TG(24:0/20:0/24:0); TG(24:0/20:0/14:1(9Z)); TG(24:0/20:0/16:1(9Z)); TG(24:0/20:0/18:1(11Z)); TG(24:0/20:0/18:1(9Z)); TG(24:0/20:0/20:1(11Z)); TG(24:0/20:0/20:3(5Z,8Z,11Z)); TG(24:0/20:0/22:1(13Z)); TG(24:0/20:0/24:1(15Z)); TG(24:0/20:0/18:2(9Z,12Z)); TG(24:0/20:0/18:3(6Z,9Z,12Z)); TG(24:0/20:0/20:2n6); TG(24:0/20:0/20:3n6); TG(24:0/20:0/20:4(5Z,8Z,11Z,14Z)); TG(24:0/20:0/22:2(13Z,16Z)); TG(24:0/20:0/22:4(7Z,10Z,13Z,16Z)); TG(24:0/20:0/22:5(4Z,7Z,10Z,13Z,16Z)); TG(24:0/20:0/18:3(9Z,12Z,15Z)); TG(24:0/20:0/18:4(6Z,9Z,12Z,15Z)); TG(24:0/20:0/20:4(8Z,11Z,14Z,17Z)); TG(24:0/20:0/20:5(5Z,8Z,11Z,14Z,17Z)); TG(24:0/20:0/22:5(7Z,10Z,13Z,16Z,19Z)); TG(24:0/20:0/22:6(4Z,7Z,10Z,13Z,16Z,19Z)); TG(24:0/20:0/O-18:0); TG(24:0/22:0/24:0); TG(24:0/22:0/14:1(9Z)); TG(24:0/22:0/16:1(9Z)); TG(24:0/22:0/18:1(11Z)); TG(24:0/22:0/18:1(9Z)); TG(24:0/22:0/20:1(11Z)); TG(24:0/22:0/20:3(5Z,8Z,11Z)); TG(24:0/22:0/22:1(13Z)); TG(24:0/22:0/24:1(15Z)); TG(24:0/22:0/18:2(9Z,12Z)); TG(24:0/22:0/18:3(6Z,9Z,12Z)); TG(24:0/22:0/20:2n6); TG(24:0/22:0/20:3n6); TG(24:0/22:0/20:4(5Z,8Z,11Z,14Z)); TG(24:0/22:0/22:2(13Z,16Z)); TG(24:0/22:0/22:4(7Z,10Z,13Z,16Z)); TG(24:0/22:0/22:5(4Z,7Z,10Z,13Z,16Z)); TG(24:0/22:0/18:3(9Z,12Z,15Z)); TG(24:0/22:0/18:4(6Z,9Z,12Z,15Z)); TG(24:0/22:0/20:4(8Z,11Z,14Z,17Z)); TG(24:0/22:0/20:5(5Z,8Z,11Z,14Z,17Z)); TG(24:0/22:0/22:5(7Z,10Z,13Z,16Z,19Z)); TG(24:0/22:0/22:6(4Z,7Z,10Z,13Z,16Z,19Z)); TG(24:0/22:0/O-18:0); TG(24:0/24:0/24:0); TG(24:0/24:0/14:1(9Z)); TG(24:0/24:0/16:1(9Z)); TG(24:0/24:0/18:1(11Z)); TG(24:0/24:0/18:1(9Z)); TG(24:0/24:0/20:1(11Z)); TG(24:0/24:0/20:3(5Z,8Z,11Z)); TG(24:0/24:0/22:1(13Z)); TG(24:0/24:0/24:1(15Z)); TG(24:0/24:0/18:2(9Z,12Z)); TG(24:0/24:0/18:3(6Z,9Z,12Z)); TG(24:0/24:0/20:2n6); TG(24:0/24:0/20:3n6); TG(24:0/24:0/20:4(5Z,8Z,11Z,14Z)); TG(24:0/24:0/22:2(13Z,16Z)); TG(24:0/24:0/22:4(7Z,10Z,13Z,16Z)); TG(24:0/24:0/22:5(4Z,7Z,10Z,13Z,16Z)); TG(24:0/24:0/18:3(9Z,12Z,15Z)); TG(24:0/24:0/18:4(6Z,9Z,12Z,15Z)); TG(24:0/24:0/20:4(8Z,11Z,14Z,17Z)); TG(24:0/24:0/20:5(5Z,8Z,11Z,14Z,17Z)); TG(24:0/24:0/22:5(7Z,10Z,13Z,16Z,19Z)); TG(24:0/24:0/22:6(4Z,7Z,10Z,13Z,16Z,19Z)); TG(24:0/24:0/O-18:0); TG(24:0/14:1(9Z)/24:0); TG(24:0/14:1(9Z)/14:1(9Z)); TG(24:0/14:1(9Z)/16:1(9Z)); TG(24:0/14:1(9Z)/18:1(11Z)); TG(24:0/14:1(9Z)/18:1(9Z)); TG(24:0/14:1(9Z)/20:1(11Z)); TG(24:0/14:1(9Z)/20:3(5Z,8Z,11Z)); TG(24:0/14:1(9Z)/22:1(13Z)); TG(24:0/14:1(9Z)/24:1(15Z)); TG(24:0/14:1(9Z)/18:2(9Z,12Z)); TG(24:0/14:1(9Z)/18:3(6Z,9Z,12Z)); TG(24:0/14:1(9Z)/20:2n6); TG(24:0/14:1(9Z)/20:3n6); TG(24:0/14:1(9Z)/20:4(5Z,8Z,11Z,14Z)); TG(24:0/14:1(9Z)/22:2(13Z,16Z)); TG(24:0/14:1(9Z)/22:4(7Z,10Z,13Z,16Z)); TG(24:0/14:1(9Z)/22:5(4Z,7Z,10Z,13Z,16Z)); TG(24:0/14:1(9Z)/18:3(9Z,12Z,15Z)); TG(24:0/14:1(9Z)/18:4(6Z,9Z,12Z,15Z)); TG(24:0/14:1(9Z)/20:4(8Z,11Z,14Z,17Z)); TG(24:0/14:1(9Z)/20:5(5Z,8Z,11Z,14Z,17Z)); TG(24:0/14:1(9Z)/22:5(7Z,10Z,13Z,16Z,19Z)); TG(24:0/14:1(9Z)/22:6(4Z,7Z,10Z,13Z,16Z,19Z)); TG(24:0/14:1(9Z)/O-18:0); TG(24:0/16:1(9Z)/24:0); TG(24:0/16:1(9Z)/14:1(9Z)); TG(24:0/16:1(9Z)/16:1(9Z)); TG(24:0/16:1(9Z)/18:1(11Z)); TG(24:0/16:1(9Z)/18:1(9Z)); TG(24:0/16:1(9Z)/20:1(11Z)); TG(24:0/16:1(9Z)/20:3(5Z,8Z,11Z)); TG(24:0/16:1(9Z)/22:1(13Z)); TG(24:0/16:1(9Z)/24:1(15Z)); TG(24:0/16:1(9Z)/18:2(9Z,12Z)); TG(24:0/16:1(9Z)/18:3(6Z,9Z,12Z)); TG(24:0/16:1(9Z)/20:2n6); TG(24:0/16:1(9Z)/20:3n6); TG(24:0/16:1(9Z)/20:4(5Z,8Z,11Z,14Z)); TG(24:0/16:1(9Z)/22:2(13Z,16Z)); TG(24:0/16:1(9Z)/22:4(7Z,10Z,13Z,16Z)); TG(24:0/16:1(9Z)/22:5(4Z,7Z,10Z,13Z,16Z)); TG(24:0/16:1(9Z)/18:3(9Z,12Z,15Z)); TG(24:0/16:1(9Z)/18:4(6Z,9Z,12Z,15Z)); TG(24:0/16:1(9Z)/20:4(8Z,11Z,14Z,17Z)); TG(24:0/16:1(9Z)/20:5(5Z,8Z,11Z,14Z,17Z)); TG(24:0/16:1(9Z)/22:5(7Z,10Z,13Z,16Z,19Z)); TG(24:0/16:1(9Z)/22:6(4Z,7Z,10Z,13Z,16Z,19Z)); TG(24:0/16:1(9Z)/O-18:0); TG(24:0/18:1(11Z)/24:0); TG(24:0/18:1(11Z)/14:1(9Z)); TG(24:0/18:1(11Z)/16:1(9Z)); TG(24:0/18:1(11Z)/18:1(11Z)); TG(24:0/18:1(11Z)/18:1(9Z)); TG(24:0/18:1(11Z)/20:1(11Z)); TG(24:0/18:1(11Z)/20:3(5Z,8Z,11Z)); TG(24:0/18:1(11Z)/22:1(13Z)); TG(24:0/18:1(11Z)/24:1(15Z)); TG(24:0/18:1(11Z)/18:2(9Z,12Z)); TG(24:0/18:1(11Z)/18:3(6Z,9Z,12Z)); TG(24:0/18:1(11Z)/20:2n6); TG(24:0/18:1(11Z)/20:3n6); TG(24:0/18:1(11Z)/20:4(5Z,8Z,11Z,14Z)); TG(24:0/18:1(11Z)/22:2(13Z,16Z)); TG(24:0/18:1(11Z)/22:4(7Z,10Z,13Z,16Z)); TG(24:0/18:1(11Z)/22:5(4Z,7Z,10Z,13Z,16Z)); TG(24:0/18:1(11Z)/18:3(9Z,12Z,15Z)); TG(24:0/18:1(11Z)/18:4(6Z,9Z,12Z,15Z)); TG(24:0/18:1(11Z)/20:4(8Z,11Z,14Z,17Z)); TG(24:0/18:1(11Z)/20:5(5Z,8Z,11Z,14Z,17Z)); TG(24:0/18:1(11Z)/22:5(7Z,10Z,13Z,16Z,19Z)); TG(24:0/18:1(11Z)/22:6(4Z,7Z,10Z,13Z,16Z,19Z)); TG(24:0/18:1(11Z)/O-18:0); TG(24:0/18:1(9Z)/24:0); TG(24:0/18:1(9Z)/14:1(9Z)); TG(24:0/18:1(9Z)/16:1(9Z)); TG(24:0/18:1(9Z)/18:1(11Z)); TG(24:0/18:1(9Z)/18:1(9Z)); TG(24:0/18:1(9Z)/20:1(11Z)); TG(24:0/18:1(9Z)/20:3(5Z,8Z,11Z)); TG(24:0/18:1(9Z)/22:1(13Z)); TG(24:0/18:1(9Z)/24:1(15Z)); TG(24:0/18:1(9Z)/18:2(9Z,12Z)); TG(24:0/18:1(9Z)/18:3(6Z,9Z,12Z)); TG(24:0/18:1(9Z)/20:2n6); TG(24:0/18:1(9Z)/20:3n6); TG(24:0/18:1(9Z)/20:4(5Z,8Z,11Z,14Z)); TG(24:0/18:1(9Z)/22:2(13Z,16Z)); TG(24:0/18:1(9Z)/22:4(7Z,10Z,13Z,16Z)); TG(24:0/18:1(9Z)/22:5(4Z,7Z,10Z,13Z,16Z)); TG(24:0/18:1(9Z)/18:3(9Z,12Z,15Z)); TG(24:0/18:1(9Z)/18:4(6Z,9Z,12Z,15Z)); TG(24:0/18:1(9Z)/20:4(8Z,11Z,14Z,17Z)); TG(24:0/18:1(9Z)/20:5(5Z,8Z,11Z,14Z,17Z)); TG(24:0/18:1(9Z)/22:5(7Z,10Z,13Z,16Z,19Z)); TG(24:0/18:1(9Z)/22:6(4Z,7Z,10Z,13Z,16Z,19Z)); TG(24:0/18:1(9Z)/O-18:0); TG(24:0/20:1(11Z)/24:0); TG(24:0/20:1(11Z)/14:1(9Z)); TG(24:0/20:1(11Z)/16:1(9Z)); TG(24:0/20:1(11Z)/18:1(11Z)); TG(24:0/20:1(11Z)/18:1(9Z)); TG(24:0/20:1(11Z)/20:1(11Z)); TG(24:0/20:1(11Z)/20:3(5Z,8Z,11Z)); TG(24:0/20:1(11Z)/22:1(13Z)); TG(24:0/20:1(11Z)/24:1(15Z)); TG(24:0/20:1(11Z)/18:2(9Z,12Z)); TG(24:0/20:1(11Z)/18:3(6Z,9Z,12Z)); TG(24:0/20:1(11Z)/20:2n6); TG(24:0/20:1(11Z)/20:3n6); TG(24:0/20:1(11Z)/20:4(5Z,8Z,11Z,14Z)); TG(24:0/20:1(11Z)/22:2(13Z,16Z)); TG(24:0/20:1(11Z)/22:4(7Z,10Z,13Z,16Z)); TG(24:0/20:1(11Z)/22:5(4Z,7Z,10Z,13Z,16Z)); TG(24:0/20:1(11Z)/18:3(9Z,12Z,15Z)); TG(24:0/20:1(11Z)/18:4(6Z,9Z,12Z,15Z)); TG(24:0/20:1(11Z)/20:4(8Z,11Z,14Z,17Z)); TG(24:0/20:1(11Z)/20:5(5Z,8Z,11Z,14Z,17Z)); TG(24:0/20:1(11Z)/22:5(7Z,10Z,13Z,16Z,19Z)); TG(24:0/20:1(11Z)/22:6(4Z,7Z,10Z,13Z,16Z,19Z)); TG(24:0/20:1(11Z)/O-18:0); TG(24:0/20:3(5Z,8Z,11Z)/24:0); TG(24:0/20:3(5Z,8Z,11Z)/14:1(9Z)); TG(24:0/20:3(5Z,8Z,11Z)/16:1(9Z)); TG(24:0/20:3(5Z,8Z,11Z)/18:1(11Z)); TG(24:0/20:3(5Z,8Z,11Z)/18:1(9Z)); TG(24:0/20:3(5Z,8Z,11Z)/20:1(11Z)); TG(24:0/20:3(5Z,8Z,11Z)/20:3(5Z,8Z,11Z)); TG(24:0/20:3(5Z,8Z,11Z)/22:1(13Z)); TG(24:0/20:3(5Z,8Z,11Z)/24:1(15Z)); TG(24:0/20:3(5Z,8Z,11Z)/18:2(9Z,12Z)); TG(24:0/20:3(5Z,8Z,11Z)/18:3(6Z,9Z,12Z)); TG(24:0/20:3(5Z,8Z,11Z)/20:2n6); TG(24:0/20:3(5Z,8Z,11Z)/20:3n6); TG(24:0/20:3(5Z,8Z,11Z)/20:4(5Z,8Z,11Z,14Z)); TG(24:0/20:3(5Z,8Z,11Z)/22:2(13Z,16Z)); TG(24:0/20:3(5Z,8Z,11Z)/22:4(7Z,10Z,13Z,16Z)); TG(24:0/20:3(5Z,8Z,11Z)/22:5(4Z,7Z,10Z,13Z,16Z)); TG(24:0/20:3(5Z,8Z,11Z)/18:3(9Z,12Z,15Z)); TG(24:0/20:3(5Z,8Z,11Z)/18:4(6Z,9Z,12Z,15Z)); TG(24:0/20:3(5Z,8Z,11Z)/20:4(8Z,11Z,14Z,17Z)); TG(24:0/20:3(5Z,8Z,11Z)/20:5(5Z,8Z,11Z,14Z,17Z)); TG(24:0/20:3(5Z,8Z,11Z)/22:5(7Z,10Z,13Z,16Z,19Z)); TG(24:0/20:3(5Z,8Z,11Z)/22:6(4Z,7Z,10Z,13Z,16Z,19Z)); TG(24:0/20:3(5Z,8Z,11Z)/O-18:0); TG(24:0/22:1(13Z)/24:0); TG(24:0/22:1(13Z)/14:1(9Z)); TG(24:0/22:1(13Z)/16:1(9Z)); TG(24:0/22:1(13Z)/18:1(11Z)); TG(24:0/22:1(13Z)/18:1(9Z)); TG(24:0/22:1(13Z)/20:1(11Z)); TG(24:0/22:1(13Z)/20:3(5Z,8Z,11Z)); TG(24:0/22:1(13Z)/22:1(13Z)); TG(24:0/22:1(13Z)/24:1(15Z)); TG(24:0/22:1(13Z)/18:2(9Z,12Z)); TG(24:0/22:1(13Z)/18:3(6Z,9Z,12Z)); TG(24:0/22:1(13Z)/20:2n6); TG(24:0/22:1(13Z)/20:3n6); TG(24:0/22:1(13Z)/20:4(5Z,8Z,11Z,14Z)); TG(24:0/22:1(13Z)/22:2(13Z,16Z)); TG(24:0/22:1(13Z)/22:4(7Z,10Z,13Z,16Z)); TG(24:0/22:1(13Z)/22:5(4Z,7Z,10Z,13Z,16Z)); TG(24:0/22:1(13Z)/18:3(9Z,12Z,15Z)); TG(24:0/22:1(13Z)/18:4(6Z,9Z,12Z,15Z)); TG(24:0/22:1(13Z)/20:4(8Z,11Z,14Z,17Z)); TG(24:0/22:1(13Z)/20:5(5Z,8Z,11Z,14Z,17Z)); TG(24:0/22:1(13Z)/22:5(7Z,10Z,13Z,16Z,19Z)); TG(24:0/22:1(13Z)/22:6(4Z,7Z,10Z,13Z,16Z,19Z)); TG(24:0/22:1(13Z)/O-18:0); TG(24:0/24:1(15Z)/24:0); TG(24:0/24:1(15Z)/14:1(9Z)); TG(24:0/24:1(15Z)/16:1(9Z)); TG(24:0/24:1(15Z)/18:1(11Z)); TG(24:0/24:1(15Z)/18:1(9Z)); TG(24:0/24:1(15Z)/20:1(11Z)); TG(24:0/24:1(15Z)/20:3(5Z,8Z,11Z)); TG(24:0/24:1(15Z)/22:1(13Z)); TG(24:0/24:1(15Z)/24:1(15Z)); TG(24:0/24:1(15Z)/18:2(9Z,12Z)); TG(24:0/24:1(15Z)/18:3(6Z,9Z,12Z)); TG(24:0/24:1(15Z)/20:2n6); TG(24:0/24:1(15Z)/20:3n6); TG(24:0/24:1(15Z)/20:4(5Z,8Z,11Z,14Z)); TG(24:0/24:1(15Z)/22:2(13Z,16Z)); TG(24:0/24:1(15Z)/22:4(7Z,10Z,13Z,16Z)); TG(24:0/24:1(15Z)/22:5(4Z,7Z,10Z,13Z,16Z)); TG(24:0/24:1(15Z)/18:3(9Z,12Z,15Z)); TG(24:0/24:1(15Z)/18:4(6Z,9Z,12Z,15Z)); TG(24:0/24:1(15Z)/20:4(8Z,11Z,14Z,17Z)); TG(24:0/24:1(15Z)/20:5(5Z,8Z,11Z,14Z,17Z)); TG(24:0/24:1(15Z)/22:5(7Z,10Z,13Z,16Z,19Z)); TG(24:0/24:1(15Z)/22:6(4Z,7Z,10Z,13Z,16Z,19Z)); TG(24:0/24:1(15Z)/O-18:0); TG(24:0/18:2(9Z,12Z)/24:0); TG(24:0/18:2(9Z,12Z)/14:1(9Z)); TG(24:0/18:2(9Z,12Z)/16:1(9Z)); TG(24:0/18:2(9Z,12Z)/18:1(11Z)); TG(24:0/18:2(9Z,12Z)/18:1(9Z)); TG(24:0/18:2(9Z,12Z)/20:1(11Z)); TG(24:0/18:2(9Z,12Z)/20:3(5Z,8Z,11Z)); TG(24:0/18:2(9Z,12Z)/22:1(13Z)); TG(24:0/18:2(9Z,12Z)/24:1(15Z)); TG(24:0/18:2(9Z,12Z)/18:2(9Z,12Z)); TG(24:0/18:2(9Z,12Z)/18:3(6Z,9Z,12Z)); TG(24:0/18:2(9Z,12Z)/20:2n6); TG(24:0/18:2(9Z,12Z)/20:3n6); TG(24:0/18:2(9Z,12Z)/20:4(5Z,8Z,11Z,14Z)); TG(24:0/18:2(9Z,12Z)/22:2(13Z,16Z)); TG(24:0/18:2(9Z,12Z)/22:4(7Z,10Z,13Z,16Z)); TG(24:0/18:2(9Z,12Z)/22:5(4Z,7Z,10Z,13Z,16Z)); TG(24:0/18:2(9Z,12Z)/18:3(9Z,12Z,15Z)); TG(24:0/18:2(9Z,12Z)/18:4(6Z,9Z,12Z,15Z)); TG(24:0/18:2(9Z,12Z)/20:4(8Z,11Z,14Z,17Z)); TG(24:0/18:2(9Z,12Z)/20:5(5Z,8Z,11Z,14Z,17Z)); TG(24:0/18:2(9Z,12Z)/22:5(7Z,10Z,13Z,16Z,19Z)); TG(24:0/18:2(9Z,12Z)/22:6(4Z,7Z,10Z,13Z,16Z,19Z)); TG(24:0/18:2(9Z,12Z)/O-18:0); TG(24:0/18:3(6Z,9Z,12Z)/24:0); TG(24:0/18:3(6Z,9Z,12Z)/14:1(9Z)); TG(24:0/18:3(6Z,9Z,12Z)/16:1(9Z)); TG(24:0/18:3(6Z,9Z,12Z)/18:1(11Z)); TG(24:0/18:3(6Z,9Z,12Z)/18:1(9Z)); TG(24:0/18:3(6Z,9Z,12Z)/20:1(11Z)); TG(24:0/18:3(6Z,9Z,12Z)/20:3(5Z,8Z,11Z)); TG(24:0/18:3(6Z,9Z,12Z)/22:1(13Z)); TG(24:0/18:3(6Z,9Z,12Z)/24:1(15Z)); TG(24:0/18:3(6Z,9Z,12Z)/18:2(9Z,12Z)); TG(24:0/18:3(6Z,9Z,12Z)/18:3(6Z,9Z,12Z)); TG(24:0/18:3(6Z,9Z,12Z)/20:2n6); TG(24:0/18:3(6Z,9Z,12Z)/20:3n6); TG(24:0/18:3(6Z,9Z,12Z)/20:4(5Z,8Z,11Z,14Z)); TG(24:0/18:3(6Z,9Z,12Z)/22:2(13Z,16Z)); TG(24:0/18:3(6Z,9Z,12Z)/22:4(7Z,10Z,13Z,16Z)); TG(24:0/18:3(6Z,9Z,12Z)/22:5(4Z,7Z,10Z,13Z,16Z)); TG(24:0/18:3(6Z,9Z,12Z)/18:3(9Z,12Z,15Z)); TG(24:0/18:3(6Z,9Z,12Z)/18:4(6Z,9Z,12Z,15Z)); TG(24:0/18:3(6Z,9Z,12Z)/20:4(8Z,11Z,14Z,17Z)); TG(24:0/18:3(6Z,9Z,12Z)/20:5(5Z,8Z,11Z,14Z,17Z)); TG(24:0/18:3(6Z,9Z,12Z)/22:5(7Z,10Z,13Z,16Z,19Z)); TG(24:0/18:3(6Z,9Z,12Z)/22:6(4Z,7Z,10Z,13Z,16Z,19Z)); TG(24:0/18:3(6Z,9Z,12Z)/O-18:0); TG(24:0/20:2n6/24:0); TG(24:0/20:2n6/14:1(9Z)); TG(24:0/20:2n6/16:1(9Z)); TG(24:0/20:2n6/18:1(11Z)); TG(24:0/20:2n6/18:1(9Z)); TG(24:0/20:2n6/20:1(11Z)); TG(24:0/20:2n6/20:3(5Z,8Z,11Z)); TG(24:0/20:2n6/22:1(13Z)); TG(24:0/20:2n6/24:1(15Z)); TG(24:0/20:2n6/18:2(9Z,12Z))

Protein: Protein disulfide-isomerase (gene P4HB, UniProt P07237, HMDBP02802, locus 17q25); also called Cellular thyroid hormone-binding protein, PDI, Prolyl 4-hydroxylase subunit beta, p55 (part 9 of 27)